Threonine and Lysine Metabolism in an organism or community that the file does not name
Subsystem of updated_calvin_cycle (AzizBenA/iABA974_SoF1_GEM), a genome-scale metabolic model of an organism or community that the file does not name. It holds 17 reactions and 19 genes.
The model file names no subsystems; reactions are grouped by the subsystem or pathway that their identifiers have in BiGG, VMH, KEGG or MetaCyc, so a group may be only a fragment of its pathway.

reaction | equation | compartment | EC | gene rule | PMID
APPLDHr: Aminopropanol dehydrogenase reversible | Aminoacetone + H+ + NADH <-> 1-Aminopropan-2-ol + NAD+ | cytosol | 1.1.1.75, 2.3.1.37 | AAFOLC_02815 | -
ASPK: Aspartate kinase | L-Aspartate + ATP <-> 4-Phospho-L-aspartate + ADP | cytosol | 2.7.2.4 | AAFOLC_03620 | -
ASAD: Aspartate-semialdehyde dehydrogenase | L-Aspartate 4-semialdehyde + NADP+ + Phosphate <-> 4-Phospho-L-aspartate + H+ + NADPH | cytosol | 1.2.1.11 | AAFOLC_19405 | -
ATHRDHr: L-allo-threonine dehydrogenase | L-Allo-threonine + NADP+ <-> L-2-Amino-3-oxobutanoate + H+ + NADPH | cytosol | 1.1.1.381 | AAFOLC_09245 | -
HSDy: Homoserine dehydrogenase (NADPH) | L-Homoserine + NADP+ <-> L-Aspartate 4-semialdehyde + H+ + NADPH | cytosol | 1.1.1.3 | AAFOLC_14090 | -
DHDPS: Dihydrodipicolinate synthase | L-Aspartate 4-semialdehyde + Pyruvate -> 2,3-Dihydrodipicolinate + 2 H2O + H+ | cytosol | - | AAFOLC_15925 or AAFOLC_19185 | -
DHDPRy: Dihydrodipicolinate reductase (NADPH) | 2,3-Dihydrodipicolinate + H+ + NADPH -> NADP+ + 2,3,4,5-Tetrahydrodipicolinate | cytosol | 1.3.1.26 | AAFOLC_05785 | -
THDPS: Tetrahydrodipicolinate succinylase | H2O + Succinyl-CoA + 2,3,4,5-Tetrahydrodipicolinate -> CoA + N-Succinyl-2-L-amino-6-oxoheptanedioate | cytosol | 2.3.1.117 | AAFOLC_01620 | -
SDPTA: Succinyldiaminopimelate transaminase | 2-Oxoglutarate + N-Succinyl-LL-2,6-diaminoheptanedioate <-> L-Glutamate + N-Succinyl-2-L-amino-6-oxoheptanedioate | cytosol | 2.6.1.17 | AAFOLC_02700 or AAFOLC_05205 or AAFOLC_10795 | -
HSK: Homoserine kinase | ATP + L-Homoserine -> ADP + H+ + O-Phospho-L-homoserine | cytosol | 2.7.1.39 | AAFOLC_06385 | -
THRS: Threonine synthase | H2O + O-Phospho-L-homoserine -> Phosphate + L-Threonine | cytosol | 4.2.3.1 | AAFOLC_14490 | -
THRA: Threonine aldolase | L-Threonine -> Acetaldehyde + Glycine | cytosol | 4.1.2.48, 4.1.2.5 | AAFOLC_15865 | -
SDPDS: Succinyl-diaminopimelate desuccinylase | H2O + N-Succinyl-LL-2,6-diaminoheptanedioate -> LL-2,6-Diaminoheptanedioate + Succinate | cytosol | 3.5.1.18 | AAFOLC_02295 or AAFOLC_12265 | -
DAPE: Diaminopimelate epimerase | LL-2,6-Diaminoheptanedioate <-> Meso-2,6-Diaminoheptanedioate | cytosol | 5.1.1.7 | AAFOLC_01445 | -
DAPDC: Diaminopimelate decarboxylase | Meso-2,6-Diaminoheptanedioate + H+ -> CO2 + L-Lysine | cytosol | 4.1.1.20 | AAFOLC_02910 | -
LYSDC: Lysine decarboxylase | H+ + L-Lysine -> 1,5-Diaminopentane + CO2 | cytosol | 4.1.1.18 | - | -
THRA2: L-allo-Threonine Aldolase | L-Allo-threonine -> Acetaldehyde + Glycine | cytosol | - | AAFOLC_15865 | -